TBE6-bin-05 (celawson87/reverseEcology): Phenylalanine, tyrosine and tryptophan biosynthesis
Organism: an organism or community that the file does not name
17 reactions and 16 genes.
The model file names no subsystems; reactions are grouped by the subsystem or pathway that their identifiers have in BiGG, VMH, KEGG or MetaCyc, so a group may be only a fragment of its pathway.

reaction | equation | compartment | EC | gene rule | PMID
rxn00526_c: L arogenate NADP oxidoreductase | NADP + Pretyrosine => NADPH + CO2 + L-Tyrosine | cytosol | 1.3.1.78, 1.3.1.79 | TBE6-bin-05_CDS_2769 | -
rxn01739_c: ATP:shikimate 3-phosphotransferase | ATP + Shikimate <=> ADP + H+ + 3-phosphoshikimate | cytosol | 2.7.1.71 | TBE6-bin-05_CDS_2827 | -
rxn02476_c: Phosphoenolpyruvate 3 phosphoshikimate 5 O 1 carboxyvinyl transferase | Phosphoenolpyruvate + 3-phosphoshikimate <=> Phosphate + 5-O--1-Carboxyvinyl-3-phosphoshikimate | cytosol | 2.5.1.19 | TBE6-bin-05_CDS_3148 | -
rxn01255_c: 5 O 1 Carboxyvinyl 3 phosphoshikimate phosphate lyase chorismate forming | 5-O--1-Carboxyvinyl-3-phosphoshikimate => Phosphate + Chorismate | cytosol | 4.2.3.5 | TBE6-bin-05_CDS_2828 | -
rxn00727_c: Chorismate pyruvate-lyase (amino-accepting) | L-Glutamine + Chorismate => Pyruvate + L-Glutamate + H+ + Anthranilate | cytosol | 4.1.3.27 | TBE6-bin-05_CDS_2299 and TBE6-bin-05_CDS_2087 | -
rxn00791_c: N 5 Phospho D ribosylanthranilate pyrophosphate phosphoribosyl transferase | Anthranilate + PRPP => PPi + H+ + N-5-phosphoribosyl-anthranilate | cytosol | 2.4.2.18 | TBE6-bin-05_CDS_2876 | -
rxn01256_c: Chorismate pyruvatemutase | Chorismate => Prephenate | cytosol | 5.4.99.5 | TBE6-bin-05_CDS_2768 | -
rxn01000_c: prephenate hydro lyase decarboxylating phenylpyruvate forming | H+ + Prephenate => H2O + CO2 + Phenylpyruvate | cytosol | 4.2.1.51, 4.2.1.91 | TBE6-bin-05_CDS_2084 | -
rxn00726_c: chorismate pyruvate lyase amino accepting anthranilate forming | NH3 + Chorismate => H2O + Pyruvate + H+ + Anthranilate | cytosol | 4.1.3.27 | TBE6-bin-05_CDS_2087 and TBE6-bin-05_CDS_2299 | -
rxn01740_c: Shikimate NADP 3 oxidoreductase | NADP + Shikimate <=> NADPH + H+ + 3-Dehydroshikimate | cytosol | 1.1.1.25, 1.1.1.282 | TBE6-bin-05_CDS_2830 | -
rxn01332_c: Phosphoenolpyruvate D erythrose 4 phosphate C 1 carboxyvinyltransferase phosphate hydrolysing 2 carboxy 2 oxoethyl forming | H2O + Phosphoenolpyruvate + D-Erythrose4-phosphate => Phosphate + DAHP | cytosol | 2.5.1.54, 4.1.2.15 | TBE6-bin-05_CDS_2235 | -
rxn02212_c: 2 Dehydro 3 deoxy D arabino heptonate 7 phosphate phosphate lyase cyclyzing | DAHP => Phosphate + 5-Dehydroquinate | cytosol | 4.2.3.4 | TBE6-bin-05_CDS_2826 | -
rxn02213_c: 3-Dehydroquinate hydro-lyase | 5-Dehydroquinate => H2O + 3-Dehydroshikimate | cytosol | 4.2.1.10 | TBE6-bin-05_CDS_2825 | -
rxn02507_c: 1 2 Carboxyphenylamino 1 deoxy D ribulose 5 phosphate carboxy lyasecyclizing | H+ + 1-(2-carboxyphenylamino)-1-deoxyribulose 5-phosphate => H2O + CO2 + Indoleglycerol phosphate | cytosol | 4.1.1.48 | TBE6-bin-05_CDS_2301 | -
rxn01682_c: 1S 2R 1 C indol 3 ylglycerol 3 phosphate D glyceraldehyde 3 phosphate lyase | Indoleglycerol phosphate <=> Glyceraldehyde3-phosphate + indol | cytosol | 4.1.2.8, 4.2.1.20 | TBE6-bin-05_CDS_2302 and TBE6-bin-05_CDS_2303 | -
rxn00474_c: L serine hydro lyase adding indole L tryptophan forming | L-Serine + indol => H2O + L-Tryptophan | cytosol | 4.2.1.122, 4.2.1.20 | TBE6-bin-05_CDS_2303 and TBE6-bin-05_CDS_2302 | -
rxn00525_c: L-arogenate:NAD+ oxidoreductase | NAD + Pretyrosine => NADH + CO2 + L-Tyrosine | cytosol | 1.3.1.43, 1.3.1.79 | TBE6-bin-05_CDS_2769 | -